Comamonas testosteroni S28 (Dengtongchu/Genome-metabolic-model): Redox Metabolism
Organism: Comamonas testosteroni
4 reactions and 5 genes.
The model file names no subsystems; reactions are grouped by the subsystem or pathway that their identifiers have in BiGG, VMH, KEGG or MetaCyc, so a group may be only a fragment of its pathway.

1. Aldehyde dehydrogenase  formaldehyde  NAD (ALDD1), EC 1.2.1.46
   Formaldehyde + H2O + NAD+ -> Formate + 2 H+ + NADH  (cytosol)
   Genes: NODE_6_length_353287_cov_68_520037_260
   Rhea 16425, 16426; KEGG R00604; MetaNetX MNXR95732

2. Nitronate Monooxygenase (NMO)
   Ethanolamine + Reduced FMN + O2 -> Acetaldehyde + FMN C17H19N4O9P + Nitrite + 6 H+  (cytosol)
   Genes: NODE_2_length_718763_cov_73_423519_279 or NODE_7_length_346203_cov_62_913408_233

3. CMCBTFL
   Carboxymycobactin T (R=8 carbon, final carbon is carboxyl group) [cytosol] + Iron (Fe3+) [extracellular space] -> Iron(III) chelated carboxymycobactin T (R=8 carbon, final carbon is carboxyl group) [cytosol]
   Genes: NODE_10_length_219819_cov_66_103436_178 and NODE_10_length_219819_cov_66_103436_179
   MetaNetX MNXR96798

4. CMCBTFU
   Iron(III) chelated carboxymycobactin T (R=8 carbon, final carbon is carboxyl group) -> Carboxymycobactin T (R=8 carbon, final carbon is carboxyl group) + Iron (Fe3+) + H+  (cytosol)
   Genes: NODE_10_length_219819_cov_66_103436_178 and NODE_10_length_219819_cov_66_103436_179
   MetaNetX MNXR96799